One subsystem of Model Exported from COBRA Toolbox (emilpaulitz/PCM), a genome-scale metabolic model of an organism or community that the file does not name: 11 reactions and 6 genes.

reaction | equation | compartment | EC | gene rule | PMID
L-tyrosine:2-oxoglutarate aminotransferase | alpha-Ketoglutarate, 2-Oxoglutarate + H+, proton + L-Tyrosine + 0.00417876 prot_P0DI07 => Glutamate + 3-(4-Hydroxyphenyl)pyruvate | chloroplast | 2.6.1.1, 2.6.1.9 | At1g71920 | -
L-tyrosine:2-oxoglutarate aminotransferase (reversible) | Glutamate + 3-(4-Hydroxyphenyl)pyruvate + 0.0225682 prot_P0DI07 => alpha-Ketoglutarate, 2-Oxoglutarate + H+, proton + L-Tyrosine | chloroplast | 2.6.1.1, 2.6.1.9 | At1g71920 | -
L-tyrosine:2-oxoglutarate aminotransferase | alpha-Ketoglutarate, 2-Oxoglutarate + H+, proton + L-Tyrosine + 0.00456989 prot_Q9SIE1 => Glutamate + 3-(4-Hydroxyphenyl)pyruvate | chloroplast | 2.6.1.1, 2.6.1.9 | At2g22250 | -
L-tyrosine:2-oxoglutarate aminotransferase (reversible) | Glutamate + 3-(4-Hydroxyphenyl)pyruvate + 0.0246806 prot_Q9SIE1 => alpha-Ketoglutarate, 2-Oxoglutarate + H+, proton + L-Tyrosine | chloroplast | 2.6.1.1, 2.6.1.9 | At2g22250 | -
L-tyrosine:2-oxoglutarate aminotransferase | alpha-Ketoglutarate, 2-Oxoglutarate + H+, proton + L-Tyrosine + 0.00446514 prot_P46248 => Glutamate + 3-(4-Hydroxyphenyl)pyruvate | chloroplast | 2.6.1.1, 2.6.1.9 | At4g31990 | -
L-tyrosine:2-oxoglutarate aminotransferase (reversible) | Glutamate + 3-(4-Hydroxyphenyl)pyruvate + 0.0241149 prot_P46248 => alpha-Ketoglutarate, 2-Oxoglutarate + H+, proton + L-Tyrosine | chloroplast | 2.6.1.1, 2.6.1.9 | At4g31990 | -
L-tyrosine:2-oxoglutarate aminotransferase | alpha-Ketoglutarate, 2-Oxoglutarate + H+, proton + L-Tyrosine + 0.00417876 prot_B9DHD3 => Glutamate + 3-(4-Hydroxyphenyl)pyruvate | chloroplast | 2.6.1.1, 2.6.1.9 | At5g10330 | -
L-tyrosine:2-oxoglutarate aminotransferase (reversible) | Glutamate + 3-(4-Hydroxyphenyl)pyruvate + 0.0225682 prot_B9DHD3 => alpha-Ketoglutarate, 2-Oxoglutarate + H+, proton + L-Tyrosine | chloroplast | 2.6.1.1, 2.6.1.9 | At5g10330 | -
L-tyrosine:2-oxoglutarate aminotransferase | alpha-Ketoglutarate, 2-Oxoglutarate + H+, proton + L-Tyrosine + 0.00438656 prot_P46644 => Glutamate + 3-(4-Hydroxyphenyl)pyruvate | chloroplast | 2.6.1.1, 2.6.1.9 | At5g11520 | -
L-tyrosine:2-oxoglutarate aminotransferase (reversible) | Glutamate + 3-(4-Hydroxyphenyl)pyruvate + 0.0236905 prot_P46644 => alpha-Ketoglutarate, 2-Oxoglutarate + H+, proton + L-Tyrosine | chloroplast | 2.6.1.1, 2.6.1.9 | At5g11520 | -
4-hydroxyphenylpyruvate:oxygen oxidoreductase (hydroxylating,decarboxylating); 1.13.11.27 | O2, oxygen + 3-(4-Hydroxyphenyl)pyruvate + 7.53333 prot_P93836 => Homogentisate + CO2, carbon dioxide | chloroplast | 1.13.11.27 | At1g06570 | -

Subsystem: MetaCyc:L-tyrosine degradation I